AGORA2 Escherichia coli MS 85 1: Tyrosine metabolism
Organism: Escherichia coli MS 85 1
19 reactions and 31 genes.

- 3,4-Dihydroxymandelaldehyde + H+ + NADH <=> 3,4-Dihydroxyphenylethyleneglycol + NAD+ in the cytosol. 3, 4-Dihydroxyphenylethyleneglycol:NAD+ Oxidoreductase (EC 1.1.1.1), encoded by HMPREF9350_RS14210 or HMPREF9350_RS05235 or WP_000855625.1 or HMPREF9350_RS07890 or HMPREF9350_RS11495 or HMPREF9350_RS17980 or WP_000737352.1.
- 3-Hydroxyphenylacetate + H+ + NADH + O2 => (3,4-dihydroxyphenyl)acetate + H2O + NAD+ in the cytosol. 3-Hydroxyphenylacetate,NADH:oxygen oxidoreductase (3-hydroxylating) (EC 1.14.13.3), encoded by HMPREF9350_RS15220.
- (3,4-dihydroxyphenyl)acetate + O2 => 5-Carboxymethyl-2-hydroxymuconate semialdehyde + H+ in the cytosol. 3,4-dihydroxyphenylacetate 2,3-dioxygenase (EC 1.13.11.15), encoded by (HMPREF9350_RS15250 or WP_000516989.1) or (HMPREF9350_RS15250 or WP_000516989.1).
- 5-Carboxymethyl-2-hydroxymuconate semialdehyde + H2O + NAD+ => 5-Carboxymethyl-2-hydroxymuconate + 2 H+ + NADH in the cytosol. 4 carboxy 2 hydroxymuconate 6 semialdehyde dehydrogenase (EC 1.1.1.312), encoded by WP_000757493.1 or HMPREF9350_RS15255.
- 5-Carboxymethyl-2-hydroxymuconate <=> 5-Carboxy-2-oxohept-3-enedioate in the cytosol. 5 carboxymethyl 2 hydroxymuconate delta isomerase (EC 5.3.3.10), encoded by HMPREF9350_RS15245.
- 5-Carboxy-2-oxohept-3-enedioate + H+ => 2-Hydroxyhepta-2-4-dienedioate + CO2 in the cytosol. 5 carboxy 2 oxohept 3 enedioate decarboxylation (EC 4.1.1.68), encoded by HMPREF9350_RS15260.
- 2-Hydroxyhepta-2-4-dienedioate <=> 2-Oxohept-3-ene-1,7-dioate in the cytosol. 2-hydroxyhepta-2,4-diene-1,7-dioate isomerase (EC 4.1.1.68), encoded by WP_000679077.1 or HMPREF9350_RS15260.
- 2-Oxohept-3-ene-1,7-dioate + H2O => 2,4-Dihydroxyhept-2-enedioate in the cytosol. 2-oxo-hept-3-ene-1,7-dioate hydratase (EC 4.2.1.-), encoded by HMPREF9350_RS15240 or WP_000459750.1.
- 2,4-Dihydroxyhept-2-enedioate => Pyruvate + Succinic semialdehyde in the cytosol. 2,4-dihydroxyhept-2-ene-1,7-dioic acid aldolase (EC 4.1.2.52), encoded by HMPREF9350_RS15235 or WP_000431698.1.
- L-Arogenate + NAD+ <=> CO2 + NADH + L-tyrosine in the cytosol. Arogenate dehydrogenase (NAD+) (EC 1.3.1.43), encoded by 679202.3.4642_10_23.peg.
- S-Adenosyl-L-methionine + NADPH + L-tyrosine <=> 5-Deoxyadenosine + H+ + Iminoglycine + L-methionine + NADP+ + p-Cresol in the cytosol. 2-iminoacetate synthase, encoded by 679202.3.4701.peg.
- 2-Oxoglutarate + L-tyrosine <=> 3-(4-hydroxyphenyl)pyruvate + L-glutamate in the cytosol. Tyrosine Transaminase (EC 2.6.1.1, 2.6.1.5, 2.6.1.57, 2.6.1.9), encoded by 679202.3.2249_21.peg or 679202.3.3196_16.peg or 679202.3.328_21.peg or 679202.3.4330_21.peg or 679202.3.4449_20.peg.
- 3-(4-hydroxyphenyl)pyruvate + O2 => CO2 + homogentisate in the cytosol. 4-Hydroxyphenylpyruvate:Oxygen Oxidoreductase (EC 1.13.11.27), encoded by HMPREF9350_RS14515 or HMPREF9350_RS14515.
- 2 3-(4-hydroxyphenyl)pyruvate + O2 => 2 4-hydroxyphenylacetate + 2 CO2 in the cytosol. 4-Hydroxyphenylpyruvate:oxygen oxidoreductase (decarboxylating), encoded by WP_000815362.1.
- 4-hydroxyphenylacetate + H+ + NADH + O2 => (3,4-dihydroxyphenyl)acetate + H2O + NAD+ in the cytosol. 4-hydroxyphenylacetate,nadh[c]:oxygen oxidoreductase (3-hydroxylating) (EC 1.14.13.3), encoded by HMPREF9350_RS15220.
- Maleylpyruvate <=> 3-Fumarylpyruvate in the cytosol. 3-Maleylpyruvate cis-trans-isomerase, encoded by WP_000861334.1.
- NAD+ + Prephenate => 3-(4-hydroxyphenyl)pyruvate + CO2 + NADH in the cytosol. prephenate dehydrogenase (EC 1.3.1.12), encoded by 679202.3.4642_10_23.peg.
- NADP+ + Prephenate => 3-(4-hydroxyphenyl)pyruvate + CO2 + NADPH in the cytosol. PrephenateNADP+ oxidoreductase(decarboxylating) (EC 1.3.1.13), encoded by HMPREF9350_RS03985.
- H2O + O2 + Tyramine => (4-hydroxyphenyl)acetaldehyde + Hydrogen peroxide + Ammonium in the cytosol. Tyramine:Oxygen Oxidoreductase (Deaminating) (Flavin-Containing) (Cytosol) (EC 1.4.3.21, 1.4.3.4, 1.4.9.2, 1.4.99.4), encoded by HMPREF9350_RS05765.

Genes: 679202.3.4701.peg, HMPREF9350_RS14210, HMPREF9350_RS05235, WP_000855625.1, HMPREF9350_RS07890, HMPREF9350_RS11495, HMPREF9350_RS17980, WP_000737352.1, HMPREF9350_RS14515, WP_000815362.1, HMPREF9350_RS15220, WP_000757493.1, HMPREF9350_RS15255, HMPREF9350_RS15260, HMPREF9350_RS15245, HMPREF9350_RS15235, WP_000431698.1, HMPREF9350_RS15250, WP_000516989.1, WP_000679077.1, 679202.3.4642_10_23.peg, WP_000861334.1, HMPREF9350_RS15240, WP_000459750.1, HMPREF9350_RS03985, HMPREF9350_RS05765, 679202.3.2249_21.peg, 679202.3.3196_16.peg, 679202.3.328_21.peg, 679202.3.4330_21.peg, 679202.3.4449_20.peg